filtered-Reactions.tbl (DriesClose/Validation-PaRMMoSaHN): inulin degradation
Organism: an organism or community that the file does not name
5 reactions and 4 genes.

1. Raffinose fructohydrolase, EC 3.2.1.26
   H2O + Melitose → D-Fructose + Melibiose  (cytosol)
   Genes: BPNJPA_03020 or BPNJPA_04105 or BPNJPA_11540 or BPNJPA_13030
   KEGG R02410, R06100; MetaNetX MNXR103420

2. Stachyose fructohydrolase, EC 3.2.1.26
   H2O + Stachyose → D-Fructose + Manninotriose  (cytosol)
   Genes: BPNJPA_03020 or BPNJPA_04105 or BPNJPA_11540 or BPNJPA_13030
   KEGG R03635, R06101; MetaNetX MNXR108314

3. Sucrose 6-phosphate fructohydrolase, EC 3.2.1.26
   H2O + 6-Phosphosucrose → D-glucose-6-phosphate + D-Fructose  (cytosol)
   Genes: BPNJPA_03020 or BPNJPA_04105 or BPNJPA_11540 or BPNJPA_13030
   KEGG R03921; MetaNetX MNXR99590

4. sucrose alpha-glucohydrolase, EC 3.2.1.26, 3.2.1.48
   H2O + Sucrose → ALPHA-D-GLUCOSE + FRUCTOSE  (cytosol)
   Genes: BPNJPA_03020 or BPNJPA_04105 or BPNJPA_11540 or BPNJPA_13030

5. R06102, EC 3.2.1.26
   H2O + 6-Phosphosucrose → FRUCTOSE + 6-O-phosphonato-alpha-D-glucopyranose  (cytosol)
   Genes: BPNJPA_03020 or BPNJPA_04105 or BPNJPA_11540 or BPNJPA_13030

Genes: BPNJPA_03020, BPNJPA_04105, BPNJPA_11540, BPNJPA_13030